Fatty acid metabolism - Geothrix sp. PMB-07
KEGG pathway gep01212
Organism: Geothrix sp. PMB-07 (Prokaryotes > Bacteria > Acidobacteriota > Geothrix)
Genes are placed on KEGG's reference pathway by orthology. The organism may not use every step.
Only part of this genome's gene assignments is listed here.
Class: Pathway map

## Fatty acid biosynthesis, elongation (module M00083, complete in this genome)
1) Acetyl-[acyl-carrier protein] + Malonyl-[acyl-carrier protein] => Acetoacetyl-[acp]. Acetyl-[acyl-carrier protein] + Malonyl-[acyl-carrier protein] <=> Acetoacetyl-[acp] + CO2 + Acyl-carrier protein (R04355, EC 2.3.1.179). Catalysed by 3-oxoacyl-[acyl-carrier-protein] synthase II: fabF (Q9293_07755).
2) Acetoacetyl-[acp] => (3R)-3-Hydroxybutanoyl-[acyl-carrier protein]. Reaction R04533.
3) (3R)-3-Hydroxybutanoyl-[acyl-carrier protein] => But-2-enoyl-[acyl-carrier protein]. (3R)-3-Hydroxybutanoyl-[acyl-carrier protein] <=> But-2-enoyl-[acyl-carrier protein] + H2O (R04428, EC 4.2.1.59). Catalysed by 3-hydroxyacyl-[acyl-carrier-protein] dehydratase: fabZ (Q9293_01540), fabZ (Q9293_07315).
4) But-2-enoyl-[acyl-carrier protein] => Butyryl-[acp]. Reaction R04429 or R04430.
5) Butyryl-[acp] + Malonyl-[acyl-carrier protein] => 3-Oxohexanoyl-[acp]. Butyryl-[acp] + Malonyl-[acyl-carrier protein] <=> 3-Oxohexanoyl-[acp] + CO2 + Acyl-carrier protein (R04952, EC 2.3.1.179). Catalysed by 3-oxoacyl-[acyl-carrier-protein] synthase II: fabF.
6) 3-Oxohexanoyl-[acp] => (3R)-3-Hydroxyhexanoyl-[acyl-carrier protein]. Reaction R04953.
7) (3R)-3-Hydroxyhexanoyl-[acyl-carrier protein] => trans-Hex-2-enoyl-[acp]. (3R)-3-Hydroxyhexanoyl-[acyl-carrier protein] <=> trans-Hex-2-enoyl-[acp] + H2O (R04954, EC 4.2.1.59). Catalysed by 3-hydroxyacyl-[acyl-carrier-protein] dehydratase: fabZ.
8) trans-Hex-2-enoyl-[acp] => Hexanoyl-[acp]. Reaction R04955 or R04956.
9) Hexanoyl-[acp] + Malonyl-[acyl-carrier protein] => 3-Oxooctanoyl-[acp]. Hexanoyl-[acp] + Malonyl-[acyl-carrier protein] <=> 3-Oxooctanoyl-[acp] + CO2 + Acyl-carrier protein (R04957, EC 2.3.1.179). Catalysed by 3-oxoacyl-[acyl-carrier-protein] synthase II: fabF.
10) 3-Oxooctanoyl-[acp] => (3R)-3-Hydroxyoctanoyl-[acyl-carrier protein]. Reaction R04536.
11) (3R)-3-Hydroxyoctanoyl-[acyl-carrier protein] => trans-Oct-2-enoyl-[acp]. (3R)-3-Hydroxyoctanoyl-[acyl-carrier protein] <=> trans-Oct-2-enoyl-[acp] + H2O (R04537, EC 4.2.1.59). Catalysed by 3-hydroxyacyl-[acyl-carrier-protein] dehydratase: fabZ.
12) trans-Oct-2-enoyl-[acp] => Octanoyl-[acp]. Reaction R04958 or R04959.
13) Octanoyl-[acp] + Malonyl-[acyl-carrier protein] => 3-Oxodecanoyl-[acp]. Octanoyl-[acp] + Malonyl-[acyl-carrier protein] <=> 3-Oxodecanoyl-[acp] + CO2 + Acyl-carrier protein (R04960, EC 2.3.1.179). Catalysed by 3-oxoacyl-[acyl-carrier-protein] synthase II: fabF.
14) 3-Oxodecanoyl-[acp] => (3R)-3-Hydroxydecanoyl-[acyl-carrier protein]. Reaction R04534.
15) (3R)-3-Hydroxydecanoyl-[acyl-carrier protein] => trans-Dec-2-enoyl-[acp]. (3R)-3-Hydroxydecanoyl-[acyl-carrier protein] <=> trans-Dec-2-enoyl-[acp] + H2O (R04535, EC 4.2.1.59). Catalysed by 3-hydroxyacyl-[acyl-carrier-protein] dehydratase: fabZ.
16) trans-Dec-2-enoyl-[acp] => Decanoyl-[acp]. Reaction R04961 or R04962.
17) Decanoyl-[acp] + Malonyl-[acyl-carrier protein] => 3-Oxododecanoyl-[acp]. Decanoyl-[acp] + Malonyl-[acyl-carrier protein] <=> 3-Oxododecanoyl-[acp] + CO2 + Acyl-carrier protein (R04963, EC 2.3.1.179). Catalysed by 3-oxoacyl-[acyl-carrier-protein] synthase II: fabF.
18) 3-Oxododecanoyl-[acp] => (3R)-3-Hydroxydodecanoyl-[acyl-carrier protein]. Reaction R04964.
19) (3R)-3-Hydroxydodecanoyl-[acyl-carrier protein] => trans-Dodec-2-enoyl-[acp]. (3R)-3-Hydroxydodecanoyl-[acyl-carrier protein] <=> trans-Dodec-2-enoyl-[acp] + H2O (R04965, EC 4.2.1.59). Catalysed by 3-hydroxyacyl-[acyl-carrier-protein] dehydratase: fabZ.
20) trans-Dodec-2-enoyl-[acp] => Dodecanoyl-[acyl-carrier protein]. Reaction R04724 or R04725.
21) Dodecanoyl-[acyl-carrier protein] + Malonyl-[acyl-carrier protein] => 3-Oxotetradecanoyl-[acp]. Dodecanoyl-[acyl-carrier protein] + Malonyl-[acyl-carrier protein] <=> 3-Oxotetradecanoyl-[acp] + CO2 + Acyl-carrier protein (R04726, EC 2.3.1.179). Catalysed by 3-oxoacyl-[acyl-carrier-protein] synthase II: fabF.
22) 3-Oxotetradecanoyl-[acp] => (3R)-3-Hydroxytetradecanoyl-[acyl-carrier protein]. Reaction R04566.
23) (3R)-3-Hydroxytetradecanoyl-[acyl-carrier protein] => trans-Tetradec-2-enoyl-[acp]. (3R)-3-Hydroxytetradecanoyl-[acyl-carrier protein] <=> trans-Tetradec-2-enoyl-[acp] + H2O (R04568, EC 4.2.1.59). Catalysed by 3-hydroxyacyl-[acyl-carrier-protein] dehydratase: fabZ.
24) trans-Tetradec-2-enoyl-[acp] => Tetradecanoyl-[acp]. Reaction R04966 or R04967.
25) Tetradecanoyl-[acp] + Malonyl-[acyl-carrier protein] => 3-Oxohexadecanoyl-[acp]. Tetradecanoyl-[acp] + Malonyl-[acyl-carrier protein] <=> 3-Oxohexadecanoyl-[acp] + CO2 + Acyl-carrier protein (R04968, EC 2.3.1.179). Catalysed by 3-oxoacyl-[acyl-carrier-protein] synthase II: fabF.
26) 3-Oxohexadecanoyl-[acp] => (3R)-3-Hydroxypalmitoyl-[acyl-carrier protein]. Reaction R04543.
27) (3R)-3-Hydroxypalmitoyl-[acyl-carrier protein] => trans-Hexadec-2-enoyl-[acp]. (3R)-3-Hydroxypalmitoyl-[acyl-carrier protein] <=> trans-Hexadec-2-enoyl-[acp] + H2O (R04544, EC 4.2.1.59). Catalysed by 3-hydroxyacyl-[acyl-carrier-protein] dehydratase: fabZ.
28) trans-Hexadec-2-enoyl-[acp] => Hexadecanoyl-[acp]. Reaction R04969 or R04970.

## Further reactions
- 3-Oxohexanoyl-CoA <=> Butanoyl-CoA + Acetyl-CoA. Acetyl-CoA + Butanoyl-CoA <=> CoA + 3-Oxohexanoyl-CoA (R01177, EC 2.3.1.9). Catalysed by acetyl-CoA C-acetyltransferase: Q9293_07345, Q9293_10490, Q9293_15675.
- Acetoacetyl-CoA <=> Acetyl-CoA. 2 Acetyl-CoA <=> CoA + Acetoacetyl-CoA (R00238, EC 2.3.1.9). Catalysed by acetyl-CoA C-acetyltransferase: Q9293_07345, Q9293_10490, Q9293_15675.
- Acetyl-CoA => Malonyl-CoA. ATP + Acetyl-CoA + HCO3- <=> ADP + Orthophosphate + Malonyl-CoA (R00742, EC 6.4.1.2). Catalysed by acetyl-CoA carboxylase, biotin carboxylase subunit: accC (Q9293_04540), accC (Q9293_08020); acetyl-CoA carboxylase carboxyl transferase subunit beta: accD (Q9293_00510).
- Hexadecanoic acid => Palmitoyl-CoA. ATP + Hexadecanoic acid + CoA <=> AMP + Palmitoyl-CoA + Diphosphate (R01280, EC 6.2.1.3). Catalysed by long-chain-fatty-acid---CoA ligase: Q9293_07935.
- Hexadecanoyl-[acp] => 3-Oxostearoyl-[acp]. Hexadecanoyl-[acp] + Malonyl-[acyl-carrier protein] <=> 3-Oxostearoyl-[acp] + Acyl-carrier protein + CO2 (R07762, EC 2.3.1.179). Catalysed by 3-oxoacyl-[acyl-carrier-protein] synthase II: fabF.
- (3R)-3-Hydroxyoctadecanoyl-[acyl-carrier protein] => (2E)-Octadecenoyl-[acp]. (3R)-3-Hydroxyoctadecanoyl-[acyl-carrier protein] <=> (2E)-Octadecenoyl-[acp] + H2O (R07764, EC 2.3.1.-, 4.2.1.-). Catalysed by 3-hydroxyacyl-[acyl-carrier-protein] dehydratase: fabZ.

## Modules complete in this genome
- beta-Oxidation, acyl-CoA synthesis (M00086)
- Fatty acid biosynthesis, elongation (M00083)
